Aminoacyl-tRNA biosynthesis - Sphingomonas sp. NBWT7
KEGG pathway spnw00970
Organism: Sphingomonas sp. NBWT7
The steps and any description are KEGG's general ones. This genome's genes are matched to them by orthology.
Only part of this genome's gene assignments is listed here.
Class: Genetic Information Processing > Translation

## Reactions
* L-Asparaginyl-tRNA(Asn) => L-Aspartyl-tRNA(Asn). L-Asparaginyl-tRNA(Asn) + L-Glutamate + Orthophosphate + ADP <=> L-Aspartyl-tRNA(Asn) + L-Glutamine + ATP + H2O (R04212, EC 6.3.5.6). Catalysed by aspartyl-tRNA(Asn)/glutamyl-tRNA(Gln) amidotransferase subunit B: gatB (F1C10_05375).
* Glutaminyl-tRNA => L-Glutamyl-tRNA(Gln). Glutaminyl-tRNA + L-Glutamate + Orthophosphate + ADP <=> L-Glutamyl-tRNA(Gln) + L-Glutamine + ATP + H2O (R03905, EC 6.3.5.7). Catalysed by aspartyl-tRNA(Asn)/glutamyl-tRNA(Gln) amidotransferase subunit B: gatB.
